Alcanivorax-pacificus (paromita98/RECONSTRUCTION-OF-GENOME-SCALE-METABOLIC-MODEL): glucosinolate biosynthesis from hexahomomethionine
Organism: Isoalcanivorax pacificus
7 reactions and 2 genes.

- H2O + L-Cysteine -> H+ + NH3 + Pyruvate + H2S in the cytosol. L-Cysteine hydrogen-sulfide-lyase (deaminating; pyruvate-forming) (EC 4.4.1.1, 4.2.1.15), encoded by NZ_CP004387_1_1842771_1843877 or NZ_CP004387_1_3872902_3871640.
- H2O + L-Cystine <-> NH3 + Pyruvate + Thiocysteine in the cytosol. L-Cystine L-Cysteine-lyase (deaminating) (EC 4.4.1.1, 4.2.1.15), encoded by NZ_CP004387_1_1842771_1843877 or NZ_CP004387_1_3872902_3871640.
- H2O + Cystathionine -> NH3 + Pyruvate + Homocysteine in the cytosol. Cystathionine L-homocysteine-lyase (deaminating) (EC 4.4.1.13, 4.4.1.6, 4.4.1.8), no gene assigned.
- H2O + Selenocystathionine -> NH3 + Pyruvate + Selenohomocysteine in the cytosol. Selenocystathionine L-homocysteine-lyase (deaminating) (EC 4.4.1.13, 4.4.1.6, 4.4.1.8), no gene assigned.
- H2O + H+ + S-Alkyl-L-cysteine -> NH3 + Pyruvate + Alkyl thiol in the cytosol. S-Alkyl-L-cysteine alkylthiol-lyase (deaminating) (EC 4.4.1.13, 4.4.1.6, 4.4.1.8), no gene assigned.
- H2O + H+ + S-Aryl-L-cysteine -> NH3 + Pyruvate + RSH in the cytosol. RS-CH2-CH(NH3+)COO- thiol-lyase (deaminating) (EC 4.4.1.13, 4.4.1.6, 4.4.1.8), no gene assigned.
- H2O + (2R)-2-azaniumyl-4-{[(2R)-2-azaniumyl-2-carboxylatoethyl]sulfanyl}butanoate -> NH3 + Pyruvate + Homocysteine in the cytosol. L-cystathionine L-homocysteine-lyase (deaminating; pyruvate-forming) (EC 4.4.1.13, 4.4.1.6, 4.4.1.8), no gene assigned.